One subsystem of 11172 (SBRG/Pseudomonas_putida_GEMs), a genome-scale metabolic model of an organism or community that the file does not name: 92 reactions and 132 genes.
The model file names no subsystems; reactions are grouped by the subsystem or pathway that their identifiers have in BiGG, VMH, KEGG or MetaCyc, so a group may be only a fragment of its pathway.

1. arabinose 5 phosphate isomerase, EC 5.3.1.13
   D-Ribulose 5-phosphate <=> D-Arabinose 5-phosphate  (cytosol)
   Genes: 12633_00987

2. adenosine hydrolase, EC 3.2.2.8
   Adenosine + H2O => Adenine + D-Ribose  (cytosol)
   Genes: Nuh [PP_2460]

3. ribokinase, EC 2.7.1.15
   ATP + D-Ribose => ADP + H+ + Alpha-D-Ribose 5-phosphate  (cytosol)
   Genes: 12633_03447

4. phosphopentomutase, EC 5.4.2.7
   Alpha-D-Ribose 1-phosphate <=> Alpha-D-Ribose 5-phosphate  (cytosol)
   Genes: cpsG [PP_1777] or algC [PP_5288]

5. alcohol dehydrogenase glycerol, EC 1.1.1.1
   D-Glyceraldehyde + H+ + Nicotinamide adenine dinucleotide - reduced <=> Glycerol + Nicotinamide adenine dinucleotide  (cytosol)
   Genes: PP_0545 or PP_2694

6. glycerol kinase, EC 2.7.1.30
   ATP + Glycerol => ADP + Glycerol 3-phosphate + H+  (cytosol)
   Genes: 12633_04352

7. glycerol 3 phosphate dehydrogenase NADP, EC 1.1.1.94
   Glycerol 3-phosphate + Nicotinamide adenine dinucleotide phosphate <=> Dihydroxyacetone phosphate + H+ + Nicotinamide adenine dinucleotide phosphate - reduced  (cytosol)
   Genes: PP_4169

8. Tagatose-bisphosphate aldolase, EC 4.1.2.40
   D-Tagatose 1,6-biphosphate <=> Dihydroxyacetone phosphate + Glyceraldehyde 3-phosphate  (cytosol)
   Genes: None [STM3257] and None [STM3253]

9. L-fuculose 1-phosphate aldolase, EC 4.1.2.17
   L-Fuculose 1-phosphate <=> Dihydroxyacetone phosphate + L-Lactaldehyde  (cytosol)
   Genes: ygbL [b2738] or fucA [b2800]

10. lactaldehyde dehydrogenase, EC 1.2.1.21
   H2O + L-Lactaldehyde + Nicotinamide adenine dinucleotide => 2 H+ + L-Lactate + Nicotinamide adenine dinucleotide - reduced  (cytosol)
   Genes: PP_0545 or PP_2694

11. Glycerol-3-phosphatase, EC 3.1.3.2, 3.1.3.21
   Glycerol 3-phosphate + H2O => Glycerol + Phosphate  (cytosol)
   Genes: ybiV [b0822] or umpH [b0675]

12. aldehyde dehydrogenase phenylacetaldehyde NAD, EC 1.2.1.39
   H2O + Nicotinamide adenine dinucleotide + Phenylacetaldehyde => 2 H+ + Nicotinamide adenine dinucleotide - reduced + Phenylacetic acid  (cytosol)
   Genes: PP_2680 or 31800_04880 or 12633_02220 or 12633_02959

13. phenylacetate CoA ligase, EC 6.2.1.30
   ATP + Coenzyme A + Phenylacetic acid => AMP + Phenylacetyl-CoA + Diphosphate  (cytosol)
   Genes: paaK [a11172_04393]

14. Ring 1,2-phenylacetyl-CoA epoxidase (NADPH)
   H+ + Nicotinamide adenine dinucleotide phosphate - reduced + O2 + Phenylacetyl-CoA => H2O + Nicotinamide adenine dinucleotide phosphate + Ring 1,2-epoxyphenylacetyl-CoA  (cytosol)
   Genes: paaE [a11172_04388] and paaD [a11172_04389] and paaC [a11172_04390] and a11171_04391 and paaA [a11172_04392]

15. ring 1 2 epoxyphenylacetyl CoA isomerase oxepin CoA forming
   Ring 1,2-epoxyphenylacetyl-CoA <=> 2-oxepin-2(3H)-ylideneacetyl-CoA  (cytosol)
   Genes: paaG [a11172_04397]

16. oxepin CoA hydrolase 3 oxo 5 6 dehydrosuberyl CoA semialdehyde dehydrogenase NADP
   2-oxepin-2(3H)-ylideneacetyl-CoA + 2 H2O + Nicotinamide adenine dinucleotide phosphate => 3-oxo-5,6-dehydrosuberyl-CoA + 2 H+ + Nicotinamide adenine dinucleotide phosphate - reduced  (cytosol)
   Genes: paaZ [a11172_04383]

17. 3-oxo-5,6-dehydrosuberyl-CoA thiolase, EC 2.3.1.223
   3-oxo-5,6-dehydrosuberyl-CoA + Coenzyme A => 2,3-dehydroadipyl-CoA + Acetyl-CoA  (cytosol)
   Genes: paaJ [a11172_04394] and paaI [a11172_04395]

18. 2 3 dehydroadipyl CoA hydratase, EC 4.2.1.17
   2,3-dehydroadipyl-CoA + H2O <=> (3S)-3-Hydroxyadipyl-CoA  (cytosol)
   Genes: paaF [a11172_04398]

19. 3-hydroxyadipyl-CoA dehydrogenase (NAD+), EC 1.1.1.35, 1.1.1.157
   (3S)-3-Hydroxyadipyl-CoA + Nicotinamide adenine dinucleotide <=> H+ + Nicotinamide adenine dinucleotide - reduced + 3-Oxoadipyl-CoA  (cytosol)
   Genes: paaI [a11172_04395]

20. Acetyl-CoA:butyrate-CoA transferase, EC 2.8.3.8
   Acetyl-CoA + Butyrate (n-C4:0) => Acetate + Butanoyl-CoA  (cytosol)
   Genes: atoA [b2222] and atoD [b2221]

21. aldehyde dehydrogenase propanal NADP
   H2O + Nicotinamide adenine dinucleotide phosphate + Propanal => 2 H+ + Nicotinamide adenine dinucleotide phosphate - reduced + Propionate (n-C3:0)  (cytosol)

22. aldehyde dehydrogenase butanal NAD
   Butanal + H2O + Nicotinamide adenine dinucleotide => Butyrate (n-C4:0) + 2 H+ + Nicotinamide adenine dinucleotide - reduced  (cytosol)

23. allantoate amidohydrolase, EC 3.5.3.9
   Allantoate + 2 H2O + 2 H+ => CO2 + 2 Ammonium + (-)-Ureidoglycolate  (cytosol)
   Genes: PP_4034

24. Cytidine hydrolase, EC 3.2.2.8
   Cytidine + H2O => Cytosine + D-Ribose  (cytosol)
   Genes: Nuh [PP_2460]

25. 2 dehydro 3 deoxygluconokinase, EC 2.7.1.45
   2-Dehydro-3-deoxy-D-gluconate + ATP => 2-Dehydro-3-deoxy-D-gluconate 6-phosphate + ADP + H+  (cytosol)
   Genes: 12633_02589

26. fructose 1 phosphate kinase, EC 2.7.1.56
   ATP + D-Fructose 1-phosphate => ADP + D-Fructose 1,6-bisphosphate + H+  (cytosol)
   Genes: PP_0794

27. glycerol 2 phosphate phosphatase, EC 3.1.3.19
   Glycerol 2-phosphate + H2O => Glycerol + Phosphate  (cytosol)
   Genes: PP_0838

28. galactarate dehydratase, EC 4.2.1.42
   D-Galactarate => 5-Dehydro-4-deoxy-D-glucarate + H2O  (cytosol)
   Genes: 12633_02375 or 12633_03130

29. gamma glutamyl gamma aminobutyric acid hydrolase, EC 3.5.1.94
   Gamma-glutamyl-gamma aminobutyric acid + H2O => 4-Aminobutanoate + L-Glutamate  (cytosol)
   Genes: 12633_01711 or 12633_03127 or 12633_05412

30. gamma glutamyl putrescine synthase, EC 6.3.1.11
   ATP + L-Glutamate + Putrescine => ADP + Gamma-glutamyl-putrescine + H+ + Phosphate  (cytosol)
   Genes: PP_4399 or 12633_01710 or 12633_02834 or 12633_04091 or 12633_05308 or 12633_05309 or 12633_05413

31. gamma glutamyl putrescine oxidase
   Gamma-glutamyl-putrescine + H2O + O2 => Gamma-glutamyl-gamma-butyraldehyde + Hydrogen peroxide + Ammonium  (cytosol)
   Genes: PP_4020 or 12633_04145 or 12633_05375 or 12633_05391 or 12633_02836 or 12633_03300 or 12633_03305 or 12633_03484 or 12633_04092

32. glucarate dehydratase, EC 4.2.1.40
   D-Glucarate => 5-Dehydro-4-deoxy-D-glucarate + H2O  (cytosol)
   Genes: 12633_04794

33. gluconokinase, EC 2.7.1.12
   ATP + D-Gluconate => 6-Phospho-D-gluconate + ADP + H+  (cytosol)
   Genes: gnuK [PP_3416]

34. hydroxypyruvate isomerase, EC 5.3.1.22
   Hydroxypyruvate <=> 2-Hydroxy-3-oxopropanoate  (cytosol)
   Genes: 12633_03888

35. mannose 6 phosphate isomerase, EC 5.3.1.8
   D-Mannose 6-phosphate <=> D-Fructose 6-phosphate  (cytosol)
   Genes: PP_1277 or PP_1776

36. Allulose 6-phosphate epimerase, EC 5.1.3, 5.1.3.-
   Allulose 6-phosphate <=> D-Fructose 6-phosphate  (cytosol)
   Genes: alsE [b4085]

37. Mannitol-1-phosphate 5-dehydrogenase, EC 1.1.1.17
   D-Mannitol 1-phosphate + Nicotinamide adenine dinucleotide <=> D-Fructose 6-phosphate + H+ + Nicotinamide adenine dinucleotide - reduced  (cytosol)
   Genes: mtlD [b3600]

38. Sorbitol-6-phosphate dehydrogenase, EC 1.1.1.140
   Nicotinamide adenine dinucleotide + D-Sorbitol 6-phosphate <=> D-Fructose 6-phosphate + H+ + Nicotinamide adenine dinucleotide - reduced  (cytosol)
   Genes: srlD [b2705]

39. 3 Methylbutanoyl CoA acceptor 2 3 oxidoreductase, EC 1.3.99.10
   Flavin adenine dinucleotide oxidized + Isovaleryl-CoA => 3-Methylbut-2-enoyl-CoA + Flavin adenine dinucleotide reduced  (cytosol)
   Genes: PP_4064

40. maltooligosyltrehalose synthase maltotetraose
   Maltotetraose => Maltosyltrehalose  (cytosol)
   Genes: PP_4053

41. maltooligosyltrehalose trehalohydrolase maltosyltrehalose
   H2O + Maltosyltrehalose => Maltose + Trehalose  (cytosol)
   Genes: PP_4051

42. maltose trehalose isomerase, EC 5.4.99.6
   Trehalose <=> Maltose  (cytosol)
   Genes: PP_4059 or PP_2918

43. 2 oxopent 4 enoate hydratase, EC 4.2.1.80
   H2O + 2-Oxopent-4-enoate => 4-Hydroxy-2-oxopentanoate  (cytosol)
   Genes: xylJ [a11172_04735]

44. 4 hydroxy 2 oxopentanoate aldolase, EC 4.1.2, 4.1.2.n4, 4.1.3.39
   4-Hydroxy-2-oxopentanoate => Acetaldehyde + Pyruvate  (cytosol)
   Genes: xylK [a11172_04737]

45. aldehyde dehydrogenase acetaldehyde NAD, EC 1.2.1.3
   Acetaldehyde + H2O + Nicotinamide adenine dinucleotide => Acetate + 2 H+ + Nicotinamide adenine dinucleotide - reduced  (cytosol)
   Genes: PP_2589 or PP_0545 or PP_2694

46. methylisocitrate lyase, EC 4.1.3.30
   Methylisocitrate <=> Pyruvate + Succinate  (cytosol)
   Genes: PP_2334

47. Propanoyl CoA succinate CoA transferase, EC 2.8.3.1
   Propanoyl-CoA + Succinate => Propionate (n-C3:0) + Succinyl-CoA  (cytosol)
   Genes: PP_0154

48. Phosphoglycolate phosphatase, EC 3.1.3.18
   2-Phosphoglycolate + H2O => Glycolate + Phosphate  (cytosol)
   Genes: 12633_01334

49. Glycolate oxidase
   Glycolate + Ubiquinone-8 => Glyoxylate + Ubiquinol-8  (cytosol)
   Genes: 12633_03674

50. Glycolate oxidase
   Glycolate + Menaquinone 8 => Glyoxylate + Menaquinol 8  (cytosol)
   Genes: 12633_04151

51. Glycolate oxidase
   2-Demethylmenaquinone 8 + Glycolate => 2-Demethylmenaquinol 8 + Glyoxylate  (cytosol)
   Genes: 12633_03390

52. Phosphate acetyltransferase, EC 2.3.1.222, 2.3.1.8
   Phosphate + Propanoyl-CoA => Coenzyme A + Propanoyl phosphate  (cytosol)
   Genes: PP_0774

53. ribose 1 phosphokinase
   ATP + Alpha-D-Ribose 1-phosphate => ADP + H+ + D-Ribose 1,5-bisphosphate  (cytosol)

54. ribose 1 5 bisphosphokinase, EC 2.7.4.23
   ATP + D-Ribose 1,5-bisphosphate => ADP + 5-Phospho-alpha-D-ribose 1-diphosphate  (cytosol)
   Genes: 12633_04005

55. Taurine dioxygenase, EC 1.14.11.17
   2-Oxoglutarate + O2 + Taurine => Aminoacetaldehyde + CO2 + H+ + Sulfite + Succinate  (cytosol)
   Genes: PP_0230 or PP_0169

56. UDPglucose 4 epimerase, EC 5.1.3.2
   UDPglucose <=> UDPgalactose  (cytosol)
   Genes: PP_3129 or PP_0551 or PP_1803

57. UDPglucose--hexose-1-phosphate uridylyltransferase, EC 2.7.7.12
   Alpha-D-Galactose 1-phosphate + UDPglucose <=> D-Glucose 1-phosphate + UDPgalactose  (cytosol)
   Genes: galT [b0758]

58. phosphoglucomutase, EC 5.4.2.2
   D-Glucose 1-phosphate <=> D-Glucose 6-phosphate  (cytosol)
   Genes: PP_3578 or 12633_05404

59. Uridine hydrolase, EC 3.2.2.8
   H2O + Uridine => D-Ribose + Uracil  (cytosol)
   Genes: Nuh [PP_2460]

60. acyl CoA dehydrogenase pentanoyl CoA, EC 1.3.99.2
   Flavin adenine dinucleotide oxidized + Pentanoyl-CoA <=> Flavin adenine dinucleotide reduced + Pent-2-enoyl-CoA  (cytosol)
   Genes: PP_1893 or PP_2216

61. 2-hydroxyethyldisulfide reductase
   2-hydroxyethyldisulfide + 2 Reduced glutathione => Oxidized glutathione + 2 Mercaptoethanol  (cytosol)
   Genes: PP_2933

62. Endopolygalacturonase  extracellular
   H2O + Pectin => D-Galacturonate  (extracellular space)
   Genes: PGU1 [YJR153W] Closed in the default model.

63. D Tagatose 1 phosphate kinase
   ATP + D-Tagatose-1-phosphate => ADP + H+ + D-Tagatose 1,6-biphosphate  (cytosol)
   Genes: PfkB [STM1326] or None [STM3254]

64. Tricarballylate oxidase
   Ubiquinone-8 + Tricarballylate => Cis-Aconitate + Ubiquinol-8  (cytosol)
   Genes: CitB [STM0690] and None [STM0691]

65. Propane-1,2-diol:NADP+ 1-oxidoreductase, EC 1.1.1
   H+ + D-Lactaldehyde + Nicotinamide adenine dinucleotide phosphate - reduced => (R)-Propane-1,2-diol + Nicotinamide adenine dinucleotide phosphate  (cytosol)
   Genes: yahK [b0325]

66. N-Acetylneuraminate lyase, EC 4.1.3.3
   N-Acetylneuraminate => N-Acetyl-D-mannosamine + Pyruvate  (cytosol)
   Genes: nanA [b3225]

67. N-acetyl-D-mannosamine kinase, EC 2.7.1.60
   N-Acetyl-D-mannosamine + ATP => N-Acetyl-D-mannosamine 6-phosphate + ADP + H+  (cytosol)
   Genes: nanK [b3222]

68. N-acetylmannosamine 6-phosphate epimerase, EC 5.1.3.9
   N-Acetyl-D-mannosamine 6-phosphate <=> N-Acetyl-D-glucosamine 6-phosphate  (cytosol)
   Genes: nanE [b3223]

69. N-acetylglucosamine-6-phosphate deacetylase, EC 3.5.1.25
   N-Acetyl-D-glucosamine 6-phosphate + H2O => Acetate + D-Glucosamine 6-phosphate  (cytosol)
   Genes: nagA [b0677]

70. Glucosamine-6-phosphate deaminase, EC 3.5.99.6
   D-Glucosamine 6-phosphate + H2O => D-Fructose 6-phosphate + Ammonium  (cytosol)
   Genes: nagB [b0678]

71. Allose kinase, EC 2.7.1.55
   D-Allose + ATP => ADP + D-Allose 6-phosphate + H+  (cytosol)
   Genes: alsK [b4084]

72. Allose 6-phosphate isomerase, EC 5.3.1.6
   D-Allose 6-phosphate <=> Allulose 6-phosphate  (cytosol)
   Genes: rpiB [b4090]

73. L-arabinose isomerase, EC 5.3.1.4, 5.3.1.5
   L-Arabinose <=> L-Ribulose  (cytosol)
   Genes: araA [b0062]

74. L-ribulokinase (L-ribulose), EC 2.7.1.16
   ATP + L-Ribulose => ADP + H+ + L-Ribulose 5-phosphate  (cytosol)
   Genes: araB [b0063]

75. L-ribulose-phosphate 4-epimerase, EC 5.1.3.4
   L-Ribulose 5-phosphate <=> D-Xylulose 5-phosphate  (cytosol)
   Genes: araD [b0061] or ulaF [b4198] or sgbE [b3583]

76. Dihydroxyacetone phosphotransferase, EC 2.7.1.121
   Dihydroxyacetone + Phosphoenolpyruvate => Dihydroxyacetone phosphate + Pyruvate  (cytosol)
   Genes: dhaK [b1200] and dhaM [b1198] and ptsI [b2416] and ptsH [b2415] and dhaL [b1199]

77. L-fucose isomerase, EC 5.3.1.3
   L-Fucose <=> L-fuculose  (cytosol)
   Genes: fucI [b2802]

78. L-fuculokinase, EC 2.7.1.51
   ATP + L-fuculose => ADP + L-Fuculose 1-phosphate + H+  (cytosol)
   Genes: fucK [b2803]

79. Galactokinase, EC 2.7.1.6
   ATP + D-Galactose <=> ADP + Alpha-D-Galactose 1-phosphate + H+  (cytosol)
   Genes: galK [b0757]

80. Galactitol-1-phosphate dehydrogenase, EC 1.1.1.251, 1.1.1.
   Galactitol 1-phosphate + Nicotinamide adenine dinucleotide <=> H+ + Nicotinamide adenine dinucleotide - reduced + D-Tagatose 6-phosphate  (cytosol)
   Genes: gatD [b2091]

81. Phosphofructokinase, EC 2.7.1.11, 2.7.1.144, 2.7.1.56
   ATP + D-Tagatose 6-phosphate => ADP + H+ + D-Tagatose 1,6-biphosphate  (cytosol)
   Genes: pfkA [b3916]

82. Lyxose isomerase, EC 5.3.1.-
   L-Lyxose => L-Xylulose  (cytosol)
   Genes: rhaA [b3903] Closed in the default model.

83. L-xylulokinase, EC 2.7.1.53
   ATP + L-Xylulose => ADP + H+ + L-Xylulose 5-phosphate  (cytosol)
   Genes: araB [b0063] or lyxK [b3580]

84. L-xylulose 5-phosphate 3-epimerase, EC 5.-.-.-, 5.1.3.22
   L-Xylulose 5-phosphate => L-Ribulose 5-phosphate  (cytosol)
   Genes: ulaE [b4197] or sgbU [b3582]

85. Malate decarboxylating oxidoreductase (decarboxylating), EC 1.1.1.83
   D-Malate + Nicotinamide adenine dinucleotide => CO2 + Nicotinamide adenine dinucleotide - reduced + Pyruvate  (cytosol)
   Genes: dmlA [b1800]

86. 1-O-Methyl-Beta-D-glucuronidase
   H2O + 1-O-methyl-Beta-D-glucuronate => D-Glucuronate + Methanol  (cytosol)
   Genes: uidA [b1617]

87. Alcohol dehydrogenase (methanol), EC 1.1.1.244
   Methanol + Nicotinamide adenine dinucleotide => Formaldehyde + H+ + Nicotinamide adenine dinucleotide - reduced  (cytosol)
   Genes: 12633_02096

88. L(+)-tartrate dehydratase, EC 4.2.1.32
   L-tartrate => H2O + Oxaloacetate  (cytosol)
   Genes: (ttdB [b3062] and ttdA [b3061]) or 12633_02049 or 12633_02048

89. 2 methylcitrate synthase, EC 4.1.3.31
   H2O + Oxaloacetate + Propanoyl-CoA => 2-Methylcitrate + Coenzyme A + H+  (cytosol)
   Genes: PP_2335

90. 2 methylcitrate dehydratase, EC 4.2.1.79
   2-Methylcitrate => Cis-2-Methylaconitate + H2O  (cytosol)
   Genes: prpD [PP_2338]

91. 2 methylisocitrate dehydratase, EC 4.2.1.99
   Cis-2-Methylaconitate + H2O <=> Methylisocitrate  (cytosol)
   Genes: PP_2336

92. Hydroxypyruvate reductase (NADH), EC 1.1.1.26, 1.1.1.29, 1.1.1.81
   H+ + Hydroxypyruvate + Nicotinamide adenine dinucleotide - reduced => (R)-Glycerate + Nicotinamide adenine dinucleotide  (cytosol)
   Genes: 12633_03890

Subsystem: Alternate Carbon Metabolism